# Cardiolipin Biosynthesis CL(a-13:0/i-13:0/17:0/i-22:0) (SMP0379008)

Organism: Homo sapiens
Category: Metabolite Pathway / Metabolic

## Summary
Cardiolipin (CL) is an important component of the inner mitochondrial membrane where it constitutes about 20% of the total lipid composition. It is essential for the optimal function of numerous enzymes that are involved in mitochondrial energy metabolism (Wikipedia). Cardiolipin biosynthesis occurs mainly in the mitochondria, but there also exists an alternative synthesis route for CDP-diacylglycerol that takes place in the endoplasmic reticulum. This second route may supplement this pathway. All membrane-localized enzymes are coloured dark green in the image. First, dihydroxyacetone phosphate (or glycerone phosphate) from glycolysis is used by the cytosolic enzyme glycerol-3-phosphate dehydrogenase [NAD(+)] to synthesize sn-glycerol 3-phosphate. Second, the mitochondrial outer membrane enzyme glycerol-3-phosphate acyltransferase esterifies an acyl-group to the sn-1 position of sn-glycerol 3-phosphate to form 1-acyl-sn-glycerol 3-phosphate (lysophosphatidic acid or LPA). Third, the enzyme 1-acyl-sn-glycerol-3-phosphate acyltransferase converts LPA into phosphatidic acid (PA or 1,2-diacyl-sn-glycerol 3-phosphate) by esterifying an acyl-group to the sn-2 position of the glycerol backbone. PA is then transferred to the inner mitochondrial membrane to continue cardiolipin synthesis. Fourth, magnesium-dependent phosphatidate cytidylyltransferase catalyzes the conversion of PA into CDP-diacylglycerol. Fifth, CDP-diacylglycerol--glycerol-3-phosphate 3-phosphatidyltransferase synthesizes phosphatidylglycerophosphate (PGP). Sixth, phosphatidylglycerophosphatase and protein-tyrosine phosphatase dephosphorylates PGP to form phosphatidylglycerol (PG). Last, cardiolipin synthase catalyzes the synthesis of cardiolipin by transferring a phosphatidyl group from a second CDP-diacylglycerol to PG. It requires a divalent metal cation cofactor.

## Reactions among these elements
1. Dihydroxyacetone phosphate + NADH => Glycerol 3-phosphate + NAD; catalysed by Glycerol-3-phosphate dehydrogenase [NAD(+)], cytoplasmic (GPD1)
2. Anteisotridecanoyl-CoA + Glycerol 3-phosphate => Coenzyme A + LysoPA(a-13:0/0:0); catalysed by Glycerol-3-phosphate acyltransferase (GPAM)
3. LysoPA(a-13:0/0:0) + Isotridecanoyl-CoA => PA(a-13:0/i-13:0) + Coenzyme A; catalysed by 1-Acyl-sn-glycerol-3-phosphate acyltransferase epsilon (AGPAT5)
4. Cytidine triphosphate + PA(a-13:0/i-13:0) => Pyrophosphate + CDP-DG(a-13:0/i-13:0); catalysed by Phosphatidate cytidylyltransferase 2 (CDS2)
5. CDP-DG(a-13:0/i-13:0) + Glycerol 3-phosphate => PGP(a-13:0/i-13:0) + Cytidine monophosphate; catalysed by CDP-diacylglycerol--glycerol-3-phosphate 3-phosphatidyltransferase, mitochondrial (PGS1)

## Proteins
Glycerol-3-phosphate dehydrogenase [NAD(+)], cytoplasmic (GPD1, P21695); 1-Acyl-sn-glycerol-3-phosphate acyltransferase epsilon (AGPAT5, Q9NUQ2); Phosphatidate cytidylyltransferase 2 (CDS2, O95674); CDP-diacylglycerol--glycerol-3-phosphate 3-phosphatidyltransferase, mitochondrial (PGS1, Q32NB8); Phosphatidylglycerophosphatase and protein-tyrosine phosphatase 1 (PTPMT1, Q8WUK0); Cardiolipin synthase (CRLS1, Q9UJA2); Glycerol-3-phosphate acyltransferase

## Genes in the diagram
GPAM

## Metabolites
Anteisotridecanoyl-CoA; CDP-DG(a-13:0/i-13:0); Coenzyme A; Cytidine monophosphate; Cytidine triphosphate; Dihydroxyacetone phosphate; Glycerol 3-phosphate; Hydrogen Ion; Isotridecanoyl-CoA; LysoPA(a-13:0/0:0); NAD; NADH; PA(a-13:0/i-13:0); PG(16:0/16:0); PGP(a-13:0/i-13:0); Phosphate; Pyrophosphate; Water

## References
PMID 16678169, PMID 21173190, PMID 22409430, PMID 18238778, PMID 16460752, PMID 24549054, PMID 7772607, PMID 14702039, PMID 17974005